Organism: Saccharomyces cerevisiae S288C
Source: YMDB

Reactions of these enzymes among the pathway's metabolites
1. PA(12:0/14:0) + Hydrogen Ion + Cytidine triphosphate => Pyrophosphate + CDP-DG(12:0/14:0); enzyme: Phosphatidate cytidylyltransferase (CDS1), Phosphatidate cytidylyltransferase, mitochondrial (TAM41)
2. CDP-DG(12:0/14:0) + Glycerol 3-phosphate => PGP(16:0/16:0) + Hydrogen Ion + Cytidine monophosphate; enzyme: CDP-diacylglycerol--glycerol-3-phosphate 3-phosphatidyltransferase (PGS1)
3. PGP(16:0/16:0) + water => phosphate + PG(16:0/16:0); enzyme: Phosphatidylglycerophosphatase GEP4, mitochondrial (GEP4)
4. PG(16:0/16:0) + CDP-DG(14:1(9Z)/28:1(11Z)) => Cytidine monophosphate + Hydrogen Ion + CL(12:0/14:0/14:1(9Z)/28:1(11Z)); enzyme: Cardiolipin synthase (CRD1)
5. CL(12:0/14:0/14:1(9Z)/28:1(11Z)) => 1-MLCL(0:0/12:0/14:0/14:1(9Z)); enzyme: Cld1p (N1P9W4)
6. 2-MLCL(12:0/14:0/14:1(9Z)/0:0) => CL(12:0/14:0/14:1(9Z)/28:1(11Z)); enzyme: Taz1p (N1NWI7)

Proteins
Probable 1-acyl-sn-glycerol-3-phosphate acyltransferase (SLC1, YDL052C, P33333); Glycerol-3-phosphate O-acyltransferase 1 (GPT1, YBL011W, P32784); Glycerol-3-phosphate O-acyltransferase 2 (GPT2, YKR067W, P36148); Lysophospholipid acyltransferase (ALE1, YOR175C, Q08548); CDP-diacylglycerol--glycerol-3-phosphate 3-phosphatidyltransferase (PGS1, YCL004W, P25578); Phosphatidate cytidylyltransferase (CDS1, YBR029C, P38221); Cardiolipin synthase (CRD1, YDL142C, Q07560); Lipase 5 (TGL5, YOR081C, Q12043); Lipase 4 (TGL4, YKR089C, P36165); Phosphatidylglycerophosphatase GEP4, mitochondrial (GEP4, YHR100C, P38812); Taz1p (N1NWI7); Cld1p (N1P9W4); Mitochondrial distribution and morphology protein 35 (MDM35, YKL053C-A, O60200); Mitochondrial distribution and morphology protein 10 (MDM10, YAL010C, P18409); Maintenance of mitochondrial morphology protein 1 (MMM1, YLL006W, P41800); Mitochondrial distribution and morphology protein 34 (MDM34, YGL219C, P53083); Phosphatidate cytidylyltransferase, mitochondrial (TAM41, YGR046W, P53230); Protein UPS1, mitochondrial (UPS1, YLR193C, Q05776); Lysophosphatidic acid:oleoyl-CoA acyltransferase 1 (LOA1, YPR139C, Q06508); Mitochondrial distribution and morphology protein 12 (MDM12, YOL009C, Q92328)

Metabolites
Coenzyme A; Glycerol 3-phosphate; Pyrophosphate; LPA(16:0/0:0); Cytidine triphosphate; Palmityl-CoA; Dihydroxyacetone phosphate; Cytidine monophosphate; NADPH; NADP; hexadec-2-enoyl-CoA; palmitoyl-CoA; hydron; water; phosphate; PA(16:0/16:1(9Z)); CL(12:0/14:0/14:1(9Z)/28:1(11Z)); 1-MLCL(0:0/12:0/14:0/14:1(9Z)); 2-MLCL(12:0/14:0/14:1(9Z)/0:0); CDP-DG(12:0/14:0); CDP-DG(14:1(9Z)/28:1(11Z)); PA(12:0/14:0); PGP(16:0/16:0); PG(16:0/16:0); Glycerone phosphate

Pathway: Cardiolipin Biosynthesis CL(12:0/14:0/14:1(9Z)/28:1(11Z)) (PW006164)